One subsystem of rBioNetDB (TheMEMOLab/SalmonMicrobialGenomeAtlas_SMGA), a genome-scale metabolic model of an organism or community that the file does not name: 3 reactions.
The model file names no subsystems; reactions are grouped by the subsystem or pathway that their identifiers have in BiGG, VMH, KEGG or MetaCyc, so a group may be only a fragment of its pathway.

1. Aspartate 4-decarboxylase, EC 4.1.1.12
   H+ + L-Aspartate ⇌ CO2 + L-Alanine  (cytosol)

2. Serine-pyruvate aminotransferase, EC 2.6.1.51
   Pyruvate + L-Serine ⇌ L-Alanine + Hydroxypyruvate  (cytosol)

3. MSADC
   H+ + Malonate semialdehyde ⇌ CO2 + Acetaldehyde  (cytosol)

Subsystem: Alanine, aspartate and glutamate metabolism